A KEGG organism pathway
Organism: Colwellia sp. PAMC 21821 (Prokaryotes > Bacteria > other Gammaproteobacteria > Colwellia)
Genes are placed on KEGG's reference pathway by orthology. The organism may not use every step.

Reaction sequence 1 (genes listed for only part of it)
1) Catechol => 2-Hydroxymuconate semialdehyde. Reaction R00816. No gene is listed for this step.
2) 2-Hydroxymuconate semialdehyde => 2-Hydroxymuconate. 2-Hydroxymuconate semialdehyde + NAD+ + H2O <=> 2-Hydroxymuconate + NADH + H+ (R02762, EC 1.2.1.85). Catalysed by aminomuconate-semialdehyde/2-hydroxymuconate-6-semialdehyde dehydrogenase: A3Q33_02670.
3) 2-Hydroxymuconate => gamma-Oxalocrotonate. Reaction R03966. No gene is listed for this step.
4) gamma-Oxalocrotonate => 2-Hydroxy-2,4-pentadienoate. Reaction R02602. No gene is listed for this step.
5) 2-Hydroxy-2,4-pentadienoate => 4-Hydroxy-2-oxopentanoate. 2-Hydroxy-2,4-pentadienoate + H2O <=> 4-Hydroxy-2-oxopentanoate (R02601, EC 4.2.1.80). Catalysed by 2-keto-4-pentenoate hydratase: A3Q33_11215; 2-oxopent-4-enoate/cis-2-oxohex-4-enoate hydratase: A3Q33_18575.
6) 4-Hydroxy-2-oxopentanoate => Pyruvate + Acetaldehyde. Acetaldehyde + Pyruvate <=> 4-Hydroxy-2-oxopentanoate (R00750, EC 4.1.3.39). Catalysed by 4-hydroxy-2-oxovalerate/4-hydroxy-2-oxohexanoate aldolase: A3Q33_18585.
7) Acetaldehyde => Acetyl-CoA. Acetaldehyde + CoA + NAD+ <=> Acetyl-CoA + NADH + H+ (R00228, EC 1.2.1.10). Catalysed by acetaldehyde/propanal dehydrogenase: A3Q33_18580.
8) New starting compound: 4-Methylcatechol => 2-Hydroxy-5-methyl-cis,cis-muconic semialdehyde. Reaction R05295. No gene is listed for this step.
9) 2-Hydroxy-5-methyl-cis,cis-muconic semialdehyde => 2-Hydroxy-5-methyl-cis,cis-muconate. 2-Hydroxy-5-methyl-cis,cis-muconic semialdehyde + NAD+ + H2O <=> 2-Hydroxy-5-methyl-cis,cis-muconate + NADH + H+ (R05353, EC 1.2.1.85). Catalysed by aminomuconate-semialdehyde/2-hydroxymuconate-6-semialdehyde dehydrogenase: A3Q33_02670.
10) 2-Hydroxy-5-methyl-cis,cis-muconate => 2-Oxo-5-methyl-cis-muconate. Reaction R05389. No gene is listed for this step.
11) 2-Oxo-5-methyl-cis-muconate => 2-Hydroxy-cis-hex-2,4-dienoate. Reaction R05374. No gene is listed for this step.
12) 2-Hydroxy-cis-hex-2,4-dienoate => 4-Hydroxy-2-oxohexanoic acid. 2-Hydroxy-cis-hex-2,4-dienoate + H2O <=> 4-Hydroxy-2-oxohexanoic acid (R05864, EC 4.2.1.132). Catalysed by 2-oxopent-4-enoate/cis-2-oxohex-4-enoate hydratase: A3Q33_18575.
13) 4-Hydroxy-2-oxohexanoic acid => Pyruvate + Propanal. Propanal + Pyruvate <=> 4-Hydroxy-2-oxohexanoic acid (R05298, EC 4.1.3.43). Catalysed by 4-hydroxy-2-oxovalerate/4-hydroxy-2-oxohexanoate aldolase: A3Q33_18585.
14) Propanal => Propanoyl-CoA. Propanal + NAD+ + CoA <=> Propanoyl-CoA + NADH + H+ (R09097, EC 1.2.1.87). Catalysed by acetaldehyde/propanal dehydrogenase: A3Q33_18580.

Further reactions
- 5-Carboxymethyl-2-hydroxymuconate <=> 5-Carboxy-2-oxohept-3-enedioate (R04379, EC 5.3.3.10). Catalysed by 5-carboxymethyl-2-hydroxymuconate isomerase: A3Q33_13040.
- Phenol => 4-Hydroxybenzoate. 4-Hydroxybenzoate <=> Phenol + CO2 (R01238, EC 4.1.1.61). Catalysed by flavin prenyltransferase: A3Q33_06920.
- epsilon-Caprolactone => 6-Hydroxyhexanoic acid. epsilon-Caprolactone + H2O <=> 6-Hydroxyhexanoic acid (R03751, EC 3.1.1.17). Catalysed by gluconolactonase: A3Q33_17425, A3Q33_18080.
- 3,4-Dihydroxy-9,10-secoandrosta-1,3,5(10)-triene-9,17-dione => 3-Hydroxy-5,9,17-trioxo-4,5:9,10-disecoandrosta-1(10),2-dien-4-oate. 3,4-Dihydroxy-9,10-secoandrosta-1,3,5(10)-triene-9,17-dione + Oxygen <=> 3-Hydroxy-5,9,17-trioxo-4,5:9,10-disecoandrosta-1(10),2-dien-4-oate (R04597, EC 1.13.11.25). Catalysed by 3,4-dihydroxy-9,10-secoandrosta-1,3,5(10)-triene-9,17-dione 4,5-dioxygenase: A3Q33_18685.
- 3-Hydroxy-5,9,17-trioxo-4,5:9,10-disecoandrosta-1(10),2-dien-4-oate => 3-[(3aS,4S,7aS)-7a-Methyl-1,5-dioxo-octahydro-1H-inden-4-yl]propanoate. 3-Hydroxy-5,9,17-trioxo-4,5:9,10-disecoandrosta-1(10),2-dien-4-oate + H2O <=> 3-[(3aS,4S,7aS)-7a-Methyl-1,5-dioxo-octahydro-1H-inden-4-yl]propanoate + (2Z,4Z)-2-Hydroxyhexa-2,4-dienoate (R09883, EC 3.7.1.17). Catalysed by 4,5:9,10-diseco-3-hydroxy-5,9,17-trioxoandrosta-1(10),2-diene-4-oate hydrolase: A3Q33_18715.
- 1-Hydroxymethylnaphthalene => 1-Naphthaldehyde. 1-Hydroxymethylnaphthalene + NAD+ <=> 1-Naphthaldehyde + NADH + H+ (R06917, EC 1.1.1.1). Catalysed by S-(hydroxymethyl)glutathione dehydrogenase / alcohol dehydrogenase: A3Q33_19690.
- (2-Naphthyl)methanol => 2-Naphthaldehyde. (2-Naphthyl)methanol + NAD+ <=> 2-Naphthaldehyde + NADH + H+ (R06927, EC 1.1.1.1). Catalysed by S-(hydroxymethyl)glutathione dehydrogenase / alcohol dehydrogenase: A3Q33_19690.

This pathway is Degradation of aromatic compounds - Colwellia sp. PAMC 21821.
KEGG pathway colw01220
Class: Pathway map

Microorganisms are known to be capable of degrading diverse chemical substances including man-made chemicals in the environment that are mostly aromatic compounds. This diagram illustrates combination patterns of reaction modules for biodegradation of aromatic compounds, consisting of three main types of ring dihydroxylation modules, followed by meta- or ortho-cleavage modules, together with an optional preprocessing module for converting methyl group to carboxyl group on the aromatic ring.
